Amino sugar and nucleotide sugar metabolism in Lactiplantibacillus plantarum
Subsystem of Lactobacillus plantarum strain 43-3 (Tjmoutinho/Lactobacillus), a genome-scale metabolic model of Lactiplantibacillus plantarum. It holds 15 reactions and 18 genes.
The model file names no subsystems; reactions are grouped by the subsystem or pathway that their identifiers have in BiGG, VMH, KEGG or MetaCyc, so a group may be only a fragment of its pathway.

- ATP + L-Arabinose ⇌ ADP + H+ + beta-L-Arabinose 1-phosphate in the cytosol. ATP:L-arabinose 1-phosphotransferase (EC 2.7.1.46), encoded by 1590_._191_._peg_._3205.
- CDPparatose ⇌ CDPtyvelose in the cytosol. CDP-3,6-dideoxy-D-glucose 2-epimerase (EC 5.1.3.10), encoded by 1590_._191_._peg_._1106.
- H2O + N-Acetyl-D-glucosamine 6-phosphate ⇌ Acetate + D-Glucosamine phosphate in the cytosol. N-Acetyl-D-glucosamine-6-phosphate amidohydrolase (EC 3.5.1.25), encoded by 1590_._191_._peg_._2613.
- H2O + D-Glucosamine phosphate → NH3 + D-fructose-6-phosphate in the cytosol. D-glucosamine-6-phosphate aminohydrolase (ketol isomerizing) (EC 3.5.99.6), encoded by 1590_._191_._peg_._593.
- D-Glucosamine1-phosphate ⇌ D-Glucosamine phosphate in the cytosol. D-Glucosamine 1-phosphate 1,6-phosphomutase (EC 5.4.2.10), encoded by 1590_._191_._peg_._2196.
- N-Acetyl-D-glucosamine 6-phosphate ⇌ N-Acetylmannosamine 6-phosphate in the cytosol. N-Acetyl-D-glucosamine 6-phosphate 2-epimerase (EC 5.1.3.9), encoded by 1590_._191_._peg_._2165.
- ATP + N-Acetyl-D-mannosamine ⇌ ADP + H+ + N-Acetylmannosamine 6-phosphate in the cytosol. ATP:N-acyl-D-mannosamine 6-phosphotransferase (EC 2.7.1.60), encoded by 1590_._191_._peg_._288 or 1590_._191_._peg_._783.
- NADP + UDP-MurNAc ⇌ NADPH + H+ + UDP-N-acetylglucosamine enolpyruvate in the cytosol. UDP-N-acetylmuramate:NADP+ oxidoreductase (EC 1.1.1.158, 1.3.1.98), encoded by 1590_._191_._peg_._2202.
- UDP-N-acetylglucosamine + Phosphoenolpyruvate ⇌ Phosphate + UDP-N-acetylglucosamine enolpyruvate in the cytosol. Phosphoenolpyruvate:UDP-N-acetyl-D-glucosamine 1-carboxyvinyl-transferase (EC 2.5.1.7), encoded by 1590_._191_._peg_._2033 or 1590_._191_._peg_._2126.
- Acetyl-CoA + D-Glucosamine1-phosphate → CoA + H+ + N-Acetyl-D-glucosamine1-phosphate in the cytosol. Acetyl-CoA:D-glucosamine-1-phosphate N-acetyltransferase (EC 2.3.1.157), encoded by 1590_._191_._peg_._2763 and 1590_._191_._peg_._2763.
- UTP + N-Acetyl-D-glucosamine1-phosphate ⇌ PPi + UDP-N-acetylglucosamine in the cytosol. UTP:N-acetyl-alpha-D-glucosamine-1-phosphate uridylyltransferase (EC 2.7.7.23), encoded by (1590_._191_._peg_._2763 and 1590_._191_._peg_._2763) or 1590_._191_._peg_._217.
- H2O + UDP-N-acetylglucosamine → UDP + N-Acetyl-D-mannosamine in the cytosol. UDP-N-acetyl-D-glucosamine 2-epimerase (EC 3.2.1.183, 5.1.3.14), encoded by 1590_._191_._peg_._1106.
- UDP-N-acetylglucosamine ⇌ UDP-N-acetyl-D-galactosamine in the cytosol. UDP-N-acetyl-D-glucosamine 4-epimerase (EC 5.1.3.2, 5.1.3.7), encoded by 1590_._191_._peg_._1131 or 1590_._191_._peg_._1271 or 1590_._191_._peg_._1834 or 1590_._191_._peg_._2270.
- UDP-N-acetylglucosamine ⇌ UDP-N-acetyl-D-mannosamine in the cytosol. UDP-N-acetyl-D-glucosamine 2-epimerase (EC 5.1.3.14), encoded by 1590_._191_._peg_._1106.
- ATP + D-Galacturonate ⇌ ADP + H+ + D-Galacturonate 1-phosphate in the cytosol. ATP:D-galacturonate 1-phosphotransferase (EC 2.7.1.44), encoded by 1590_._191_._peg_._335.